Fructose and mannose metabolism in Veillonella infantium
Subsystem of 1911679.3 (emmamglass/ProbioticsAndWomensHealth), a genome-scale metabolic model of Veillonella infantium. It holds 6 reactions and 8 genes.
The model file names no subsystems; reactions are grouped by the subsystem or pathway that their identifiers have in BiGG, VMH, KEGG or MetaCyc, so a group may be only a fragment of its pathway.
The model names genes by KEGG entries, such as pcay:FRD00_24375. These are probably homologs, not this organism's own genes.

reaction | equation | compartment | EC | gene rule | PMID
D-Allose-6-Phosphate Aldose-Ketose-Isomerase | D-Allose 6-phosphate ⇌ Allulose 6-phosphate | cytosol | 5.3.1.- | pcay:FRD00_24375 or tte:TTE0146 or vdn:NCTC11831_00799 | -
beta-D-Fructan fructohydrolase | Levan + H2O ⇌ D-Fructose | cytosol | 3.2.1.80 | marf:CJ739_2575 | -
Protein-N(pai)-phosphohistidine:sugar N(pai)-phosphotransferase | D-Fructose + Protein N-pros-phosphohistidine ⇌ D-fructose-1-phosphate + Protein histidine | cytosol | 2.7.1.69 | vdn:NCTC11831_01714 | -
D-Fructose 1-phosphate D-glyceraldehyde-3-phosphate-lyase | D-fructose-1-phosphate ⇌ D-Glyceraldehyde + Glycerone-phosphate | cytosol | 4.1.2.13 | vrm:44547418_01220 | -
Fructose-1-Phosphate Kinase | ATP + D-fructose-1-phosphate ⇌ ADP + H+ + D-fructose-1,6-bisphosphate | cytosol | 2.7.1.56 | vdn:NCTC11831_01713 | -
Protein-N(pai)-phosphohistidine:sugar N(pai)-phosphotransferase | D-Mannitol + Protein N-pros-phosphohistidine ⇌ 1-O-phosphonato-D-mannitol + Protein histidine | cytosol | 2.7.1.69 | dat:HRM2_08670 | -

Genes: pcay:FRD00_24375, tte:TTE0146, vdn:NCTC11831_00799, marf:CJ739_2575, vrm:44547418_01220, vdn:NCTC11831_01714, dat:HRM2_08670, vdn:NCTC11831_01713